One subsystem of EMBL GEMs Ruminococcus albus 7 DSM 20455, a genome-scale metabolic model of Ruminococcus albus 7 DSM 20455: 82 reactions and 51 genes.
The model file names no subsystems; reactions are grouped by the subsystem or pathway that their identifiers have in BiGG, VMH, KEGG or MetaCyc, so a group may be only a fragment of its pathway.

1. Adenosine deaminase, EC 3.5.4.4
   Adenosine + H+ + H2O => Inosine + Ammonium  (cytosol)
   Genes: WP_013498028.1 or WP_013498208.1

2. Purine-nucleoside phosphorylase (Inosine), EC 2.4.2.15
   Inosine + Phosphate <=> Hypoxanthine + Alpha-D-Ribose 1-phosphate  (cytosol)
   Genes: WP_013499349.1

3. Hypoxanthine phosphoribosyltransferase (Hypoxanthine), EC 2.4.2.8
   Hypoxanthine + 5-Phospho-alpha-D-ribose 1-diphosphate => IMP + Diphosphate  (cytosol)
   Genes: WP_013497858.1

4. Purine-nucleoside phosphorylase (Deoxyinosine), EC 2.4.2.4
   Deoxyinosine + Phosphate <=> 2-Deoxy-D-ribose 1-phosphate + Hypoxanthine  (cytosol)
   Genes: WP_013499349.1

5. Deoxyuridine phosphorylase, EC 2.4.2.4
   Deoxyuridine + Phosphate <=> 2-Deoxy-D-ribose 1-phosphate + Uracil  (cytosol)
   Genes: WP_013499349.1

6. Purine-nucleoside phosphorylase (Deoxyadenosine), EC 2.4.2.1
   Deoxyadenosine + Phosphate <=> 2-Deoxy-D-ribose 1-phosphate + Adenine  (cytosol)
   Genes: WP_013499349.1

7. Purine-nucleoside phosphorylase (Deoxyguanosine), EC 2.4.2.4
   Deoxyguanosine + Phosphate <=> 2-Deoxy-D-ribose 1-phosphate + Guanine  (cytosol)
   Genes: WP_013499349.1

8. Guanine phosphoribosyltransferase, EC 2.4.2.8
   Guanine + 5-Phospho-alpha-D-ribose 1-diphosphate => GMP + Diphosphate  (cytosol)
   Genes: WP_013497858.1 or WP_013497861.1

9. Guanylate kinase (GMP:ATP), EC 2.7.4.8
   ATP + GMP <=> ADP + GDP  (cytosol)
   Genes: WP_013483697.1 or WP_013498470.1

10. Purine-nucleoside phosphorylase (Guanosine), EC 2.4.2.15
   Guanosine + Phosphate <=> Guanine + Alpha-D-Ribose 1-phosphate  (cytosol)
   Genes: WP_013499349.1

11. Purine-nucleoside phosphorylase (Adenosine), EC 2.4.2.1
   Adenosine + Phosphate <=> Adenine + Alpha-D-Ribose 1-phosphate  (cytosol)
   Genes: WP_013499349.1

12. Adenine phosphoribosyltransferase, EC 2.4.2.8
   Adenine + 5-Phospho-alpha-D-ribose 1-diphosphate => AMP + Diphosphate  (cytosol)
   Genes: WP_013497861.1

13. Purine-nucleoside phosphorylase (Xanthosine), EC 2.4.2.1
   Phosphate + Xanthosine <=> Alpha-D-Ribose 1-phosphate + Xanthine  (cytosol)
   Genes: WP_013499349.1

14. Pyrimidine-nucleoside phosphorylase (uracil), EC 2.4.2.3
   Phosphate + Uridine <=> Alpha-D-Ribose 1-phosphate + Uracil  (cytosol)
   Genes: WP_013499696.1

15. Uracil phosphoribosyltransferase, EC 2.4.2.9
   5-Phospho-alpha-D-ribose 1-diphosphate + Uracil => Diphosphate + UMP  (cytosol)
   Genes: WP_013497857.1

16. 5'-nucleotidase (UMP), EC 3.1.3.5
   H2O + UMP => Phosphate + Uridine  (cytosol)

17. Uridine kinase  ATPUridine, EC 2.7.1.48
   ATP + Uridine => ADP + H+ + UMP  (cytosol)
   Genes: WP_013497641.1

18. UMP kinase, EC 2.7.4.4
   ATP + UMP <=> ADP + UDP  (cytosol)
   Genes: WP_013498436.1 or WP_013498774.1

19. Uridine kinase (GTP:Uridine), EC 2.7.1.48
   GTP + Uridine => GDP + H+ + UMP  (cytosol)
   Genes: WP_013497641.1

20. Xanthine phosphoribosyltransferase, EC 2.4.2.8
   5-Phospho-alpha-D-ribose 1-diphosphate + Xanthine => Diphosphate + Xanthosine 5'-phosphate  (cytosol)
   Genes: WP_013497861.1

21. Adenylate kinase, EC 2.7.4.3
   AMP + ATP <=> 2 ADP  (cytosol)
   Genes: WP_013496816.1

22. Adentylate kinase (GTP), EC 2.7.4.4
   AMP + GTP <=> ADP + GDP  (cytosol)
   Genes: WP_013496816.1

23. Adenylate cyclase, EC 4.6.1.1
   ATP => CAMP + Diphosphate  (cytosol)

24. 3',5'-cyclic-nucleotide phosphodiesterase, EC 3.1.4.53
   CAMP + H2O => AMP + H+  (cytosol)
   Genes: WP_013497715.1 or WP_013497927.1

25. Adenosine kinase, EC 2.7.1.74
   Adenosine + ATP => ADP + AMP + H+  (cytosol)
   Genes: WP_013496816.1

26. ADPribose diphosphatase, EC 3.6.1.13
   ADPribose + H2O => AMP + 2 H+ + Alpha-D-Ribose 5-phosphate  (cytosol)
   Genes: WP_013497130.1 or WP_013498300.1 or WP_013499706.1

27. ATP amine hydrolysis (spontaneous), EC 3.5.4.18
   ATP + H+ + H2O => ITP + Ammonium  (cytosol)
   Genes: none (spontaneous)

28. Adentylate kinase (ITP)
   AMP + ITP <=> ADP + IDP  (cytosol)
   Genes: WP_013496816.1

29. Nucleoside-triphosphatase (ITP), EC 3.6.1.5
   H2O + ITP => H+ + IDP + Phosphate  (cytosol)
   Genes: WP_013498479.1

30. Nucleoside triphosphate pyrophosphorylase (itp), EC 3.6.1.8
   H2O + ITP => H+ + IMP + Diphosphate  (cytosol)
   Genes: WP_013498255.1 or WP_013499664.1

31. Cytosine deaminase, EC 3.5.4.1
   Cytosine + H+ + H2O => Ammonium + Uracil  (cytosol)
   Genes: WP_013497948.1

32. Cytidine deaminase, EC 3.5.4.5
   Cytidine + H+ + H2O => Ammonium + Uridine  (cytosol)
   Genes: WP_013496871.1 or WP_013499089.1

33. Cytidine kinase (GTP), EC 2.7.1.48
   Cytidine + GTP => CMP + GDP + H+  (cytosol)
   Genes: WP_013497641.1

34. Cytidylate kinase (CMP), EC 2.7.4.25
   ATP + CMP <=> ADP + CDP  (cytosol)
   Genes: WP_013498436.1

35. Nucleoside-diphosphate kinase (ATP:CDP), EC 2.7.4.6
   ATP + CDP <=> ADP + CTP  (cytosol)
   Genes: WP_013496816.1

36. Nucleoside-triphosphatase (CTP), EC 3.6.1.5
   CTP + H2O => CDP + H+ + Phosphate  (cytosol)
   Genes: WP_013498479.1

37. Nucleoside triphosphate pyrophosphorylase (ctp), EC 3.6.1.8
   CTP + H2O => CMP + H+ + Diphosphate  (cytosol)
   Genes: WP_013498255.1 or WP_013499662.1

38. Ribonucleoside triphosphate reductase  CTP, EC 1.17.4.2
   CTP + Reduced thioredoxin => DCTP + H2O + Oxidized thioredoxin  (cytosol)
   Genes: WP_013498514.1 or WP_013498533.1

39. DCTP deaminase, EC 3.5.4.13
   DCTP + H+ + H2O => DUTP + Ammonium  (cytosol)
   Genes: WP_013496931.1

40. DUTP diphosphatase, EC 3.6.1.23
   DUTP + H2O => DUMP + H+ + Diphosphate  (cytosol)
   Genes: WP_013497297.1

41. 5'-nucleotidase (dUMP), EC 3.1.3.89
   DUMP + H2O => Deoxyuridine + Phosphate  (cytosol)
   Genes: WP_013499036.1

42. Deoxyuridine kinase (ATP:Deoxyuridine), EC 2.7.1.21
   ATP + Deoxyuridine => ADP + DUMP + H+  (cytosol)

43. Thymidylate synthase, EC 2.1.1.45
   DUMP + 5,10-Methylenetetrahydrofolate => 7,8-Dihydrofolate + DTMP  (cytosol)
   Genes: WP_028504517.1

44. DTMP kinase, EC 2.7.4.9
   ATP + DTMP <=> ADP + DTDP  (cytosol)
   Genes: WP_013498613.1

45. Nucleoside-diphosphate kinase (ATP:dTDP), EC 2.7.4.6
   ATP + DTDP <=> ADP + DTTP  (cytosol)
   Genes: WP_013496816.1

46. Nucleoside triphosphate pyrophosphorylase (dttp), EC 3.6.1.19
   DTTP + H2O => DTMP + H+ + Diphosphate  (cytosol)
   Genes: WP_013498255.1

47. 5'-nucleotidase (dTMP), EC 3.1.3.89
   DTMP + H2O => Phosphate + Thymidine  (cytosol)
   Genes: WP_013499036.1

48. Thymidine kinase (ATP:thymidine), EC 2.7.1.21
   ATP + Thymidine => ADP + DTMP + H+  (cytosol)

49. Uridylate kinase (dUMP), EC 2.7.4.9
   ATP + DUMP <=> ADP + DUDP  (cytosol)
   Genes: WP_013498436.1 or WP_013498774.1

50. Nucleoside-diphosphate kinase (ATP:dUDP), EC 2.7.4.6
   ATP + DUDP <=> ADP + DUTP  (cytosol)
   Genes: WP_013496816.1

51. Nucleoside-diphosphate kinase (ATP:dCDP), EC 2.7.4.6
   ATP + DCDP <=> ADP + DCTP  (cytosol)
   Genes: WP_013496816.1

52. Nucleoside triphosphate pyrophosphorylase (dctp), EC 3.6.1.65
   DCTP + H2O => DCMP + H+ + Diphosphate  (cytosol)
   Genes: WP_013498255.1 or WP_013499662.1

53. Cytidylate kinase (dCMP), EC 2.7.4.25
   ATP + DCMP <=> ADP + DCDP  (cytosol)
   Genes: WP_013498436.1

54. 5'-nucleotidase (dCMP), EC 3.1.3.89
   DCMP + H2O => Deoxycytidine + Phosphate  (cytosol)
   Genes: WP_013499036.1

55. Deoxycytidine deaminase, EC 3.5.4.5
   Deoxycytidine + H+ + H2O => Deoxyuridine + Ammonium  (cytosol)
   Genes: WP_013496871.1 or WP_013499089.1

56. Diguanylate cyclase
   2 GTP => 2 Diphosphate + Cyclic diguanosine monophosphate  (cytosol)
   Genes: WP_013497228.1 or WP_013497323.1 or WP_013497350.1 or WP_013497756.1 or WP_013497892.1 or WP_013498162.1 or WP_013498504.1 or WP_013498525.1 or WP_013498884.1 or WP_013498886.1 or WP_013499462.1 or WP_013499548.1 or WP_080557284.1

57. GTP amine hydrolysis (spontaneous)
   GTP + H+ + H2O => Ammonium + XTP  (cytosol)
   Genes: none (spontaneous)

58. Nucleoside triphosphate pyrophosphorylase (xtp), EC 3.6.1.66
   H2O + XTP => H+ + Diphosphate + Xanthosine 5'-phosphate  (cytosol)
   Genes: WP_013499664.1

59. Linear diguanylate phosphodiesterase
   H2O + 5-Phosphoguanylyl(3->5)guanosine => 2 GMP + H+  (cytosol)

60. Nucleoside-diphosphate kinase (ATP:GDP), EC 2.7.4.6
   ATP + GDP <=> ADP + GTP  (cytosol)
   Genes: WP_013496816.1

61. Nucleoside-diphosphate kinase (ATP:UDP), EC 2.7.4.6
   ATP + UDP <=> ADP + UTP  (cytosol)
   Genes: WP_013496816.1

62. Nucleoside triphosphate pyrophosphorylase (utp), EC 3.6.1.8
   H2O + UTP => H+ + Diphosphate + UMP  (cytosol)
   Genes: WP_013498255.1

63. Ribonucleoside triphosphate reductase  UTP, EC 1.17.4.2
   Reduced thioredoxin + UTP => DUTP + H2O + Oxidized thioredoxin  (cytosol)
   Genes: WP_013498514.1 or WP_013498533.1

64. Nicotinate-nucleotide adenylyltransferase, EC 2.7.7.18
   ATP + H+ + Nicotinate D-ribonucleotide <=> Deamino-NAD+ + Diphosphate  (cytosol)
   Genes: WP_013499609.1 or WP_013499666.1

65. Nucleoside-triphosphatase (GTP), EC 3.6.5.6
   GTP + H2O => GDP + H+ + Phosphate  (cytosol)
   Genes: WP_013498479.1

66. Nucleoside triphosphate pyrophosphorylase (gtp), EC 3.6.1.8
   GTP + H2O => GMP + H+ + Diphosphate  (cytosol)
   Genes: WP_013498255.1 or WP_013498493.1 or WP_013498939.1

67. Nucleoside triphosphate pyrophosphorylase (atp), EC 3.6.1.8
   ATP + H2O => AMP + H+ + Diphosphate  (cytosol)
   Genes: WP_013498255.1

68. Ribonucleoside triphosphate reductase  ATP, EC 1.17.4.2
   ATP + Reduced thioredoxin => DATP + H2O + Oxidized thioredoxin  (cytosol)
   Genes: WP_013498514.1 or WP_013498533.1

69. DATP amine hydrolysis (spontaneous)
   DATP + H+ + H2O => DITP + Ammonium  (cytosol)
   Genes: none (spontaneous)

70. Nucleoside triphosphate pyrophosphorylase (ditp), EC 3.6.1.66
   DITP + H2O => DIMP + H+ + Diphosphate  (cytosol)
   Genes: WP_013498255.1 or WP_013499664.1

71. 5'-nucleotidase (dIMP)
   DIMP + H2O => Deoxyinosine + Phosphate  (cytosol)
   Genes: WP_013499036.1

72. Nucleoside-diphosphate kinase (ATP:dADP), EC 2.7.4.6
   ATP + DADP <=> ADP + DATP  (cytosol)
   Genes: WP_013496816.1

73. Nucleoside triphosphate pyrophosphorylase (datp), EC 3.6.1.19
   DATP + H2O => DAMP + H+ + Diphosphate  (cytosol)
   Genes: WP_013498255.1

74. Deoxyadenylate kinase, EC 2.7.4.3
   ATP + DAMP <=> ADP + DADP  (cytosol)
   Genes: WP_013496816.1 or WP_013497713.1

75. 5'-nucleotidase (dAMP), EC 3.1.3.89
   DAMP + H2O => Deoxyadenosine + Phosphate  (cytosol)
   Genes: WP_013499036.1

76. Deoxyadenosine deaminase, EC 3.5.4.4
   Deoxyadenosine + H+ + H2O => Deoxyinosine + Ammonium  (cytosol)
   Genes: WP_013498028.1 or WP_013498208.1

77. Ribonucleoside triphosphate reductase  GTP, EC 1.17.4.2
   GTP + Reduced thioredoxin => DGTP + H2O + Oxidized thioredoxin  (cytosol)
   Genes: WP_013498514.1 or WP_013498533.1

78. Nucleoside-diphosphate kinase (ATP:dGDP), EC 2.7.4.6
   ATP + DGDP <=> ADP + DGTP  (cytosol)
   Genes: WP_013496816.1

79. Nucleoside triphosphate pyrophosphorylase (dgtp), EC 3.6.1.19
   DGTP + H2O => DGMP + H+ + Diphosphate  (cytosol)
   Genes: WP_013498255.1 or WP_013498493.1 or WP_013498939.1

80. Deoxyguanylate kinase (dGMP:ATP), EC 2.7.4.8
   ATP + DGMP <=> ADP + DGDP  (cytosol)
   Genes: WP_013483697.1 or WP_013498470.1

81. 5'-nucleotidase (dGMP), EC 3.1.3.89
   DGMP + H2O => Deoxyguanosine + Phosphate  (cytosol)
   Genes: WP_013499036.1

82. Nucleoside triphosphate tripolyhydrolase, EC 3.1.5.1
   DGTP + H2O => Deoxyguanosine + Inorganic triphosphate  (cytosol)
   Genes: WP_013498178.1

Genes: WP_013498028.1, WP_013498208.1, WP_013496816.1, WP_013497130.1, WP_013498300.1, WP_013499706.1, WP_013497861.1, WP_013497948.1, WP_013496871.1, WP_013499089.1, WP_013497641.1, WP_013498436.1, WP_013497713.1, WP_013496931.1, WP_013483697.1, WP_013498470.1, WP_013497228.1, WP_013497323.1, WP_013497350.1, WP_013497756.1, WP_013497892.1, WP_013498162.1, WP_013498504.1, WP_013498525.1, WP_013498884.1, WP_013498886.1, WP_013499462.1, WP_013499548.1, WP_080557284.1, WP_013498613.1, WP_013499349.1, WP_013497297.1, WP_013497858.1, WP_013499609.1, WP_013499666.1, WP_013499036.1, WP_013498479.1, WP_013498255.1, WP_013498493.1, WP_013498939.1, WP_013499664.1, WP_013499662.1, WP_013498178.1, WP_013497715.1, WP_013497927.1, WP_013499696.1, WP_013498514.1, WP_013498533.1, WP_028504517.1, WP_013498774.1, WP_013497857.1

Subsystem: Nucleotide Salvage Pathway